Threonine and Lysine Metabolism in Pseudomonas putida KT2440
Subsystem of m9-EX_fru_e:1.32Context_Model (extrevaro/e-merlin), a genome-scale metabolic model of Pseudomonas putida KT2440. It holds 14 reactions and 18 genes.
The model file names no subsystems; reactions are grouped by the subsystem or pathway that their identifiers have in BiGG, VMH, KEGG or MetaCyc, so a group may be only a fragment of its pathway.

reaction | equation | compartment | EC | gene rule | PMID
Aspartate kinase | L-Aspartate + ATP C10H12N5O13P3 <-> 4-Phospho-L-aspartate + ADP C10H12N5O10P2 | cytosol | 2.7.2.4 | PP_4473 | -
Aspartate-semialdehyde dehydrogenase | L-Aspartate 4-semialdehyde + NADP+ + Phosphate <-> 4-Phospho-L-aspartate + H+ + NADPH | cytosol | 1.2.1.11 | PP_1989 | -
Homoserine dehydrogenase (NADPH) | L-Homoserine + NADP+ <-> L-Aspartate 4-semialdehyde + H+ + NADPH | cytosol | 1.1.1.3 | PP_0664 or PP_1470 | -
Dihydrodipicolinate synthase | L-Aspartate 4-semialdehyde + Pyruvate -> 2,3-Dihydrodipicolinate + 2 H2O + H+ | cytosol | - | PP_1237 | -
Dihydrodipicolinate reductase (NADPH) | 2,3-Dihydrodipicolinate + H+ + NADPH -> NADP+ + 2,3,4,5-Tetrahydrodipicolinate | cytosol | 1.3.1.26 | PP_4725 | -
Tetrahydrodipicolinate succinylase | H2O + Succinyl-CoA + 2,3,4,5-Tetrahydrodipicolinate -> CoA + N-Succinyl-2-L-amino-6-oxoheptanedioate | cytosol | 2.3.1.117 | PP_1530 | -
Succinyldiaminopimelate transaminase | 2-Oxoglutarate + N-Succinyl-LL-2,6-diaminoheptanedioate <-> L-Glutamate + N-Succinyl-2-L-amino-6-oxoheptanedioate | cytosol | 2.6.1.17 | PP_1588 or PP_4481 | -
Succinyl-diaminopimelate desuccinylase | H2O + N-Succinyl-LL-2,6-diaminoheptanedioate -> LL-2,6-Diaminoheptanedioate + Succinate | cytosol | 3.5.1.18 | PP_1525 | -
Diaminopimelate epimerase | LL-2,6-Diaminoheptanedioate <-> Meso-2,6-Diaminoheptanedioate | cytosol | 5.1.1.7 | PP_3790 or PP_5228 | -
Diaminopimelate decarboxylase | Meso-2,6-Diaminoheptanedioate + H+ -> CO2 + L-Lysine | cytosol | 4.1.1.20 | PP_2077 or PP_5227 | -
Lysine decarboxylase | H+ + L-Lysine -> 1,5-Diaminopentane + CO2 | cytosol | 4.1.1.18 | PP_4140 | -
L-allo-Threonine Aldolase | L-Allo-threonine <-> Acetaldehyde + Glycine | cytosol | - | PP_0321 | -
Threonine aldolase | L-Threonine <-> Acetaldehyde + Glycine | cytosol | 4.1.2.48, 4.1.2.5 | PP_0321 | -
Threonine synthase | H2O + O-Phospho-L-homoserine -> Phosphate + L-Threonine | cytosol | 4.2.3.1 | PP_0662 or PP_1471 | -